AGORA 1.03 Bacillus thuringiensis serovar thuringiensis str. T01001: Glutamate metabolism
Organism: Bacillus thuringiensis serovar thuringiensis str. T01001
11 reactions and 14 genes.

1. 1-pyrroline-5-carboxylate dehydrogenase (P5CD), EC 1.2.1.88, 1.5.1.12
   1-Pyrroline-5-carboxylate + 2 Water + Nicotinamide adenine dinucleotide => L-glutamate(1-) + proton + Nicotinamide adenine dinucleotide - reduced  (cytosol)
   Genes: g.2101.peg.6157

2. Glutamine Synthetase (GLNS), EC 6.3.1.2
   ATP + L-glutamate(1-) + Ammonium => ADP + L-glutamine + proton + hydrogenphosphate  (cytosol)
   Genes: 527025.3.peg.5345

3. glutaminase (GLUN), EC 1.4.1.13, 1.4.7.1, 3.5.1.2
   L-glutamine + Water => L-glutamate(1-) + Ammonium  (cytosol)
   Genes: 527025.3.peg.1300 or 527025.3.peg.1355

4. Glutamate Decarboxylase (GLUDC), EC 4.1.1.15
   L-glutamate(1-) + proton => 4-Aminobutanoate + carbon dioxide  (cytosol)
   Genes: g.2101.peg.490 or g.2101.peg.5118

5. 4-aminobutyrate transaminase (ABTA), EC 2.6.1.19
   4-Aminobutanoate + 2-Oxoglutarate => L-glutamate(1-) + Succinic semialdehyde  (cytosol)
   Genes: g.2101.peg.6329

6. glutamate dehydrogenase (NAD) (GLUDxi), EC 1.4.1.2, 1.4.1.3, 1.4.1.4
   L-glutamate(1-) + Water + Nicotinamide adenine dinucleotide => 2-Oxoglutarate + proton + Nicotinamide adenine dinucleotide - reduced + Ammonium  (cytosol)
   Genes: 527025.3.peg.3141

7. D-alanine transaminase (ALATA_D), EC 2.6.1.21
   2-Oxoglutarate + D-alanine <=> D-Glutamate + pyruvate  (cytosol)
   Genes: g.2101.peg.4933 or g.2101.peg.3962

8. glutamate racemase (GLUR), EC 5.1.1.3
   D-Glutamate <=> L-glutamate(1-)  (cytosol)
   Genes: 527025.3.peg.2391 or 527025.3.peg.6253

9. L-Glutamate:NADP+ oxidoreductase (transaminating) (GLUOX)
   2 L-glutamate(1-) + Nicotinamide adenine dinucleotide phosphate <=> 2-Oxoglutarate + L-glutamine + proton + Nicotinamide adenine dinucleotide phosphate - reduced  (cytosol)
   Genes: unknown gene and g.2101.peg.666

10. glutamate synthase (NADPH) (GLUSy), EC 1.4.1.13
   2-Oxoglutarate + L-glutamine + proton + Nicotinamide adenine dinucleotide phosphate - reduced => 2 L-glutamate(1-) + Nicotinamide adenine dinucleotide phosphate  (cytosol)
   Genes: 527025.3.peg.1271

11. 1-pyrroline-5-carboxylate dehydrogenase (PUTA3), EC 1.2.1.88, 1.5.1.12
   L-Glutamate 5-semialdehyde + Water + Nicotinamide adenine dinucleotide => L-glutamate(1-) + 2 proton + Nicotinamide adenine dinucleotide - reduced  (cytosol)
   Genes: g.2101.peg.6157

Genes: g.2101.peg.6329, g.2101.peg.4933, g.2101.peg.3962, 527025.3.peg.5345, g.2101.peg.490, g.2101.peg.5118, 527025.3.peg.3141, 527025.3.peg.1300, 527025.3.peg.1355, g.2101.peg.666, 527025.3.peg.2391, 527025.3.peg.6253, 527025.3.peg.1271, g.2101.peg.6157